Phenylalanine, tyrosine and tryptophan biosynthesis in Arabidopsis thaliana
Subsystem of Model Exported from COBRA Toolbox (emilpaulitz/PCM), a genome-scale metabolic model of Arabidopsis thaliana. It holds 14 reactions and 17 genes.

1. L-arogenate:NADP+ oxidoreductase, EC 1.3.1.78
   Nicotinamide adenine dinucleotide phosphate + Arogenate -> Nicotinamide adenine dinucleotide phosphate - reduced + CO2, carbon dioxide + L-Tyrosine  (chloroplast)
   Genes: LOC103709458 or LOC103715890
   Rhea 15417, 15418; KEGG R00733; MetaNetX MNXR106659

2. chorismate pyruvate-lyase (amino-accepting; anthranilate-forming), EC 4.1.3.27
   Ammonia + Chorismate <-> H2O, water + Pyruvate + H+, proton + Anthranilate  (chloroplast)
   Genes: LOC103711108
   KEGG R00985; MetaNetX MNXR152986

3. (1S,2R)-1-C-(indol-3-yl)glycerol 3-phosphate D-glyceraldehyde-3-phosphate-lyase, EC 4.2.1.20, 4.1.2.8
   Indoleglycerol phosphate <-> 2 H+, proton + Glyceraldehyde 3-phosphate + Indole  (chloroplast)
   Genes: (TSA1 [At3g54640] and (lcl_NC_052395.1_prot_XP_008812141.2_1865 or lcl_NC_052403.1_prot_XP_008784550.2_147)) or (TSA1 [At3g54640] and (lcl_NC_052395.1_prot_XP_008812141.2_1865 or lcl_NC_052403.1_prot_XP_008784550.2_147))
   Rhea 14081, 14082; KEGG R02340; MetaNetX MNXR151536

4. N-(5-Phospho-beta-D-ribosyl)anthranilate ketol-isomerase, EC 5.3.1.24
   3 H+, proton + N-(5-Phospho-D-ribosyl)anthranilate -> 1-(2-Carboxyphenylamino)-1-deoxy-D-ribulose 5-phosphate  (chloroplast)
   Rhea 21540, 21541; KEGG R03509; MetaNetX MNXR103156

5. 1-(2-Carboxyphenylamino)-1-deoxy-D-ribulose-5-phosphate carboxy-lyase(cyclizing), EC 4.1.1.48
   1-(2-Carboxyphenylamino)-1-deoxy-D-ribulose 5-phosphate -> H2O, water + CO2, carbon dioxide + Indoleglycerol phosphate  (chloroplast)
   Genes: LOC103720693 or LOC120103822
   Rhea 23476, 23477; KEGG R03508; MetaNetX MNXR145290

6. L-serine hydro-lyase [adding 1-C-(indol-3-yl)glycerol 3-phosphate; L-tryptophan and glyceraldehyde-3-phosphate-forming], EC 4.2.1.20
   Serine + Indoleglycerol phosphate -> H2O, water + L-Tryptophan + 2 H+, proton + Glyceraldehyde 3-phosphate  (chloroplast)
   Genes: (TSA1 [At3g54640] and (lcl_NC_052395.1_prot_XP_008812141.2_1865 or lcl_NC_052403.1_prot_XP_008784550.2_147)) or (TSA1 [At3g54640] and (lcl_NC_052395.1_prot_XP_008812141.2_1865 or lcl_NC_052403.1_prot_XP_008784550.2_147))
   Rhea 10532, 10533; KEGG R02722; MetaNetX MNXR146414

7. AGN dehydratase, EC 4.2.1.91
   H+, proton + Arogenate -> H2O, water + CO2, carbon dioxide + Phenylalanine  (chloroplast)
   Genes: LOC120112105
   Rhea 12536, 12537; KEGG R00691; MetaNetX MNXR95958

8. L-Phenylalanine:2-oxoglutarate aminotransferase, EC 2.6.1.1, 2.6.1.9
   alpha-Ketoglutarate, 2-Oxoglutarate + Phenylalanine <-> Glutamate + Phenylpyruvate  (chloroplast)
   Genes: lcl_NC_052392.1_prot_XP_008784801.2_1236
   Rhea 25152, 25153; KEGG R00694; MetaNetX MNXR126234

9. prephenate:NADP+ oxidoreductase(decarboxylating), EC 1.3.1.13
   Nicotinamide adenine dinucleotide phosphate + H+, proton + Prephenate -> Nicotinamide adenine dinucleotide phosphate - reduced + CO2, carbon dioxide + 3-(4-Hydroxyphenyl)pyruvate  (chloroplast)
   Rhea 21640, 21641; KEGG R01730; MetaNetX MNXR146106
   Note: Imported from aragem model, gpr from Uniprot

10. L-serine hydro-lyase (adding indole; L-tryptophan-forming), EC 4.2.1.20
   Serine + Indole -> H2O, water + L-Tryptophan  (chloroplast)
   Genes: (TSA1 [At3g54640] and (lcl_NC_052395.1_prot_XP_008812141.2_1865 or lcl_NC_052403.1_prot_XP_008784550.2_147)) or (TSA1 [At3g54640] and (lcl_NC_052395.1_prot_XP_008812141.2_1865 or lcl_NC_052403.1_prot_XP_008784550.2_147))
   Rhea 26434, 26435; KEGG R00674; MetaNetX MNXR146597

11. N-(5-Phospho-D-ribosyl)anthranilate:pyrophosphate phosphoribosyl-transferase, EC 2.4.2.18
   Diphosphate, Pyrophosphate + N-(5-Phospho-D-ribosyl)anthranilate <-> Anthranilate + 5-Phosphoribosyl 1-pyrophosphate  (chloroplast)
   Rhea 11768, 11769; KEGG R01073; MetaNetX MNXR190678

12. Chorismate pyruvate-lyase (amino-accepting), EC 4.1.3.27
   Glutamine + Chorismate -> Pyruvate + Glutamate + H+, proton + Anthranilate  (chloroplast)
   Genes: (AT1G24807 [At1g24807] and ASA2 [At2g29690] and AT3G55870 [At3g55870] and lcl_NC_052397.1_prot_XP_008798395.1_301) or (lcl_NC_052397.1_prot_XP_008798395.1_301 and ASA2 [At2g29690] and AT3G55870 [At3g55870] and lcl_NC_052397.1_prot_XP_008798395.1_301) or (ASB1 [At1g25220] and ASA2 [At2g29690] and AT3G55870 [At3g55870] and lcl_NC_052397.1_prot_XP_008798395.1_301) or (AT1G24807 [At1g24807] and ASA2 [At2g29690] and ASA1 [At5g05730] and lcl_NC_052397.1_prot_XP_008798395.1_301) or (lcl_NC_052397.1_prot_XP_008798395.1_301 and ASA2 [At2g29690] and ASA1 [At5g05730] and lcl_NC_052397.1_prot_XP_008798395.1_301) or (ASB1 [At1g25220] and ASA2 [At2g29690] and ASA1 [At5g05730] and lcl_NC_052397.1_prot_XP_008798395.1_301)
   Rhea 21732, 21733; KEGG R00986; MetaNetX MNXR95843
   Note: GPR curated from Uniprot stating that this enzyme is aheterotetramer, and a phylogenetic tree from an MSA of allgenes from KEGG associated to this reaction to find out whichof the genes not manually curated in Uniprot is an isoform ofwhich manually curated subunit.

13. Chorismate pyruvatemutase, EC 5.4.99.5
   Chorismate <-> Prephenate  (chloroplast)
   Rhea 13897, 13898; KEGG R01715; MetaNetX MNXR153200

14. L-arogenate:2-oxoglutarate aminotransferase, EC 2.6.1.57, 2.6.1.78
   Oxaloacetate + Arogenate <-> Aspartate + Prephenate  (chloroplast)
   Genes: AAT [At2g22250]
   Rhea 20445, 20446; KEGG R01731; MetaNetX MNXR147400
   Note: Imported from aragem model, gpr from Uniprot

Genes: TSA1, lcl_NC_052395.1_prot_XP_008812141.2_1865, lcl_NC_052403.1_prot_XP_008784550.2_147, lcl_NC_052392.1_prot_XP_008784801.2_1236, LOC103709458, LOC103715890, LOC103711108, AT1G24807, ASA2, AT3G55870, lcl_NC_052397.1_prot_XP_008798395.1_301, ASB1, ASA1, LOC103720693, LOC120103822, LOC120112105, AAT